One subsystem of 1170318.3 (emmamglass/PATHGENN), a genome-scale metabolic model of Cutibacterium avidum 44067: 11 reactions and 15 genes.
The model file names no subsystems; reactions are grouped by the subsystem or pathway that their identifiers have in BiGG, VMH, KEGG or MetaCyc, so a group may be only a fragment of its pathway.
The model names genes by KEGG entries, such as pad:TIIST44_04510. These are probably homologs, not this organism's own genes.

1. SN38 glucuronide glucuronosohydrolase, EC 3.2.1.31
   SN-38G + H2O <=> SN-38 + beta-D-Glucuronic acid  (cytosol)
   Genes: pad:TIIST44_04510 or pac:PPA2333

2. 5'-deoxy-5-fluorocytidine aminohydrolase, EC 3.5.4.5
   5'-Deoxy-5-fluorocytidine + H2O + H+ <=> Doxifluridine + NH3  (cytosol)
   Genes: pra:PALO_02310 or dau:Daud_2046

3. ATP:5-fluorouridine 5'-phosphotransferase, EC 2.7.1.48
   5-Fluorouridine + ATP <=> 5-Fluorouridine monophosphate + ADP + H+  (cytosol)
   Genes: pra:PALO_02340 or bfa:Bfae_21220

4. 5'-deoxy-5-fluorouridine:phosphate deoxy-alpha-D-ribosyltransferase, EC 2.4.2.4
   5-FU + 5-Deoxyribose-1-phosphate => Phosphate + Doxifluridine  (cytosol)
   Genes: pra:PALO_04235

5. 5-fluorodeoxyuridine:phosphate deoxy-alpha-D-ribosyltransferase, EC 2.4.2.4
   deoxyribose-1-phosphate + 5-FU => Floxuridine + Phosphate  (cytosol)
   Genes: pra:PALO_04235

6. ATP:5-fluorodeoxyuridine 5'-phosphotransferase, EC 2.7.1.21
   Floxuridine + ATP <=> 5-Fluorodeoxyuridine monophosphate + ADP + H+  (cytosol)
   Genes: pra:PALO_05775

7. 6-Methylthiopurine 5'-Monophosphate Ribonucleotide:Diphosphate Phospho-D-Ribosyltransferase, EC 2.4.2.8
   6-Methylmercaptopurine + PRPP <=> 6-Methylthioinosine-5'-monophosphate + PPi + H+  (cytosol)
   Genes: pra:PALO_09220

8. 6-Thioinosine 5'-Monophosphate:Diphosphate Phospho-D-Ribosyltransferase, EC 2.4.2.8
   Mercaptopurine + PRPP <=> 6-Thioinosine 5'-monophosphate + PPi + H+  (cytosol)
   Genes: pra:PALO_09220

9. 6-thioinosine 5'-monophosphate:NAD+ oxidoreductase, EC 1.1.1.205
   6-Thioinosine 5'-monophosphate + H2O + NAD <=> 6-Thioxanthine 5'-monophosphate + NADH + H+  (cytosol)
   Genes: pra:PALO_02125 or pfu:PF0285 or pra:PALO_02120 or pra:PALO_07285

10. 6-Thioxanthine 5'-Monophosphate:L-Glutamine Amido-Ligase (Amp-Forming), EC 6.3.5.2
   H2O + ATP + L-Glutamine + 6-Thioxanthine 5'-monophosphate <=> 6-Thioguanosine monophosphate + PPi + AMP + L-Glutamate + 3 H+  (cytosol)
   Genes: kse:Ksed_19600 or pra:PALO_02140

11. 6-Thioguanosine Monophosphate:Diphosphate Phospho-D-Ribosyltransferase, EC 2.4.2.8
   Thioguanine + PRPP <=> PPi + H+ + 6-Thioguanosine monophosphate  (cytosol)
   Genes: pra:PALO_09220

Subsystem: Drug metabolism - other enzymes